Cardiolipin Biosynthesis CL(8:0/i-15:0/20:0/22:0) (SMP0506204)

Organism: Mus musculus
Category: Metabolite Pathway / Metabolic

Description
Cardiolipin (CL) is an important component of the inner mitochondrial membrane where it constitutes about 20% of the total lipid composition. It is essential for the optimal function of numerous enzymes that are involved in mitochondrial energy metabolism (Wikipedia). Cardiolipin biosynthesis occurs mainly in the mitochondria, but there also exists an alternative synthesis route for CDP-diacylglycerol that takes place in the endoplasmic reticulum. This second route may supplement this pathway. All membrane-localized enzymes are coloured dark green in the image. First, dihydroxyacetone phosphate (or glycerone phosphate) from glycolysis is used by the cytosolic enzyme glycerol-3-phosphate dehydrogenase [NAD(+)] to synthesize sn-glycerol 3-phosphate. Second, the mitochondrial outer membrane enzyme glycerol-3-phosphate acyltransferase esterifies an acyl-group to the sn-1 position of sn-glycerol 3-phosphate to form 1-acyl-sn-glycerol 3-phosphate (lysophosphatidic acid or LPA). Third, the enzyme 1-acyl-sn-glycerol-3-phosphate acyltransferase converts LPA into phosphatidic acid (PA or 1,2-diacyl-sn-glycerol 3-phosphate) by esterifying an acyl-group to the sn-2 position of the glycerol backbone. PA is then transferred to the inner mitochondrial membrane to continue cardiolipin synthesis. Fourth, magnesium-dependent phosphatidate cytidylyltransferase catalyzes the conversion of PA into CDP-diacylglycerol. Fifth, CDP-diacylglycerol--glycerol-3-phosphate 3-phosphatidyltransferase synthesizes phosphatidylglycerophosphate (PGP). Sixth, phosphatidylglycerophosphatase and protein-tyrosine phosphatase dephosphorylates PGP to form phosphatidylglycerol (PG). Last, cardiolipin synthase catalyzes the synthesis of cardiolipin by transferring a phosphatidyl group from a second CDP-diacylglycerol to PG. It requires a divalent metal cation cofactor.

Reactions among these elements
1. Dihydroxyacetone phosphate + NADH => Glycerol 3-phosphate + NAD; catalyst: Glycerol-3-phosphate dehydrogenase [NAD(+)], cytoplasmic (Gpd1)
2. Octanoyl-CoA + Glycerol 3-phosphate => Coenzyme A + LysoPA(8:0/0:0); catalyst: Glycerol-3-phosphate acyltransferase (Gpam)
3. LysoPA(8:0/0:0) + Isopentadecanoyl-CoA => Coenzyme A + PA(8:0/i-15:0); catalyst: 1-Acyl-sn-glycerol-3-phosphate acyltransferase epsilon

Proteins
Glycerol-3-phosphate dehydrogenase [NAD(+)], cytoplasmic (Gpd1, P13707); Glycerol-3-phosphate dehydrogenase [NAD(+)], cytoplasmic (Gpd1, Q5DTS5); 1-Acyl-sn-glycerol-3-phosphate acyltransferase epsilon (Agpat5, Q9D1E8); 1-acyl-sn-glycerol-3-phosphate acyltransferase epsilon (Agpat5, Q8CGN6); Phosphatidate cytidylyltransferase 2 (Cds2, Q99L43); Phosphatidate cytidylyltransferase 2 (Cds2, Q6NSU1); CDP-diacylglycerol--glycerol-3-phosphate 3-phosphatidyltransferase, mitochondrial (Pgs1, Q8BHF7); CDP-diacylglycerol--glycerol-3-phosphate 3-phosphatidyltransferase, mitochondrial (Pgs1, Q8R4R7); Phosphatidylglycerophosphatase and protein-tyrosine phosphatase 1 (Ptpmt1, Q66GT5); Phosphatidylglycerophosphatase and protein-tyrosine phosphatase 1 (Ptpmt1, Q9D622); Glycerol-3-phosphate acyltransferase; Cardiolipin synthase

Genes in the diagram
Gpam, Crls1

Metabolites
CDP-DG(20:0/22:0); Coenzyme A; Cytidine monophosphate; Cytidine triphosphate; Dihydroxyacetone phosphate; Glycerol 3-phosphate; Hydrogen Ion; Isopentadecanoyl-CoA; LysoPA(8:0/0:0); NAD; NADH; Octanoyl-CoA; PA(8:0/i-15:0); PG(16:0/16:0); Phosphate; Pyrophosphate; Water

References
PMID 3027100, PMID 3755721, PMID 3015943, PMID 1721057, PMID 16682971, PMID 16141072